beta-Alanine metabolism in an organism or community that the file does not name
Subsystem of FSW8-bin-2 (celawson87/reverseEcology), a genome-scale metabolic model of an organism or community that the file does not name. It holds 3 reactions and 4 genes.
The model file names no subsystems; reactions are grouped by the subsystem or pathway that their identifiers have in BiGG, VMH, KEGG or MetaCyc, so a group may be only a fragment of its pathway.

1. beta alanyl CoA ammonia lyase acryloyl CoA forming, EC 4.3.1.6
   beta-Alanyl-CoA ⇌ NH3 + Acrylyl-CoA  (cytosol)
   Genes: FSW8-bin-2_CDS_1522

2. 3 aminopropanal NAD oxidoreductase, EC 1.2.1.-, 1.2.1.19, 1.2.1.3
   NADH + 2 H+ + beta-Alanine ⇌ H2O + NAD + 3-Aminopropanal  (cytosol)
   Genes: FSW8-bin-2_CDS_2015 or FSW8-bin-2_CDS_2083

3. Pantoate beta alanine ligase AMP forming, EC 6.3.2.1
   ATP + beta-Alanine + Pantoate → PPi + AMP + 2 H+ + PAN  (cytosol)
   Genes: FSW8-bin-2_CDS_1741